Biosynthesis of secondary metabolites - Salmonella enterica subsp. enterica serovar Cubana (part 2 of 3)
KEGG pathway seec01110
Organism: Salmonella enterica subsp. enterica serovar Cubana (Prokaryotes > Bacteria > Enterobacteria > Salmonella)
Genes are placed on KEGG's reference pathway by orthology. The organism may not use every step.

## Trehalose biosynthesis, D-glucose-1P => trehalose (module M00565, complete in this genome)
1) D-Glucose 1-phosphate <=> ADP-glucose. ATP + D-Glucose 1-phosphate <=> Diphosphate + ADP-glucose (R00948, EC 2.7.7.27). Catalysed by glucose-1-phosphate adenylyltransferase: glgC (CFSAN002050_24635).
2) ADP-glucose <=> Amylose. ADP-glucose + Amylose <=> ADP + Amylose (R02421, EC 2.4.1.21). Catalysed by starch synthase: glgA (CFSAN002050_24630).
3) Amylose <=> Starch (R02110, EC 2.4.1.18). Catalysed by 1,4-alpha-glucan branching enzyme: CFSAN002050_24645.
4) Starch <=> Maltodextrin. Starch + n H2O <=> (n+1) Maltodextrin (R11261, EC 3.2.1.68). Catalysed by isoamylase: CFSAN002050_14185.
5) Maltodextrin <=> 1-alpha-D-[(1->4)-alpha-D-Glucosyl](n-1)-alpha-D-glucopyranoside (R01824, EC 5.4.99.15). Catalysed by (1->4)-alpha-D-glucan 1-alpha-D-glucosylmutase: CFSAN002050_14190.
6) 1-alpha-D-[(1->4)-alpha-D-Glucosyl](n-1)-alpha-D-glucopyranoside <=> alpha,alpha-Trehalose. 1-alpha-D-[(1->4)-alpha-D-Glucosyl](n-1)-alpha-D-glucopyranoside + H2O <=> alpha,alpha-Trehalose + Maltodextrin (R11256, EC 3.2.1.141). Catalysed by maltooligosyltrehalose trehalohydrolase: CFSAN002050_14195.

## Pantothenate biosynthesis, valine/L-aspartate => pantothenate (module M00119, complete in this genome)
1) L-Valine <=> 3-Methyl-2-oxobutanoic acid. Reaction R01214 (CFSAN002050_02390), as in step 5 of module M00019.
2) 3-Methyl-2-oxobutanoic acid <=> 2-Dehydropantoate. 5,10-Methylenetetrahydrofolate + 3-Methyl-2-oxobutanoic acid + H2O <=> Tetrahydrofolate + 2-Dehydropantoate (R01226, EC 2.1.2.11). Catalysed by 3-methyl-2-oxobutanoate hydroxymethyltransferase: panB (CFSAN002050_07440).
3) 2-Dehydropantoate <=> (R)-Pantoate. (R)-Pantoate + NADP+ <=> 2-Dehydropantoate + NADPH + H+ (R02472, EC 1.1.1.169). Catalysed by 2-dehydropantoate 2-reductase: CFSAN002050_08775, CFSAN002050_19810.
4) New starting compound: L-Aspartate <=> beta-Alanine. L-Aspartate <=> beta-Alanine + CO2 (R00489, EC 4.1.1.11). Catalysed by aspartate 1-decarboxylase: CFSAN002050_07430.
5) (R)-Pantoate + beta-Alanine <=> Pantothenate. ATP + (R)-Pantoate + beta-Alanine <=> AMP + Diphosphate + Pantothenate (R02473, EC 6.3.2.1). Catalysed by pantoate--beta-alanine ligase: panC (CFSAN002050_07435).

## Leucine biosynthesis, 2-oxoisovalerate => 2-oxoisocaproate (module M00432, complete in this genome)
1) 3-Methyl-2-oxobutanoic acid + Acetyl-CoA <=> alpha-Isopropylmalate. alpha-Isopropylmalate + CoA <=> Acetyl-CoA + 3-Methyl-2-oxobutanoic acid + H2O (R01213, EC 2.3.3.13). Catalysed by 2-isopropylmalate synthase: CFSAN002050_07015.
2) alpha-Isopropylmalate <=> (2R,3S)-3-Isopropylmalate. alpha-Isopropylmalate <=> 2-Isopropylmaleate + H2O (R03968, EC 4.2.1.33). Catalysed by 3-isopropylmalate/(R)-2-methylmalate dehydratase large subunit: CFSAN002050_07005, CFSAN002050_08240; 3-isopropylmalate/(R)-2-methylmalate dehydratase small subunit: leuD (CFSAN002050_07000), leuD (CFSAN002050_08245). Then: (2R,3S)-3-Isopropylmalate <=> 2-Isopropylmaleate + H2O (R04001, EC 4.2.1.33). Catalysed by 3-isopropylmalate/(R)-2-methylmalate dehydratase large subunit: CFSAN002050_07005, CFSAN002050_08240; 3-isopropylmalate/(R)-2-methylmalate dehydratase small subunit: leuD.
3) (2R,3S)-3-Isopropylmalate => 4-Methyl-2-oxopentanoate. (2R,3S)-3-Isopropylmalate + NAD+ <=> (2S)-2-Isopropyl-3-oxosuccinate + NADH + H+ (R04426, EC 1.1.1.85). Catalysed by 3-isopropylmalate dehydrogenase: CFSAN002050_07010. Then: 4-Methyl-2-oxopentanoate + CO2 <=> (2S)-2-Isopropyl-3-oxosuccinate (R01652). Non-enzymatic.

## Phenylalanine biosynthesis, chorismate => phenylpyruvate => phenylalanine (module M00024, complete in this genome)
1) Chorismate <=> Prephenate (R01715, EC 5.4.99.5). Catalysed by chorismate mutase: CFSAN002050_12735; chorismate mutase / prephenate dehydratase: pheA (CFSAN002050_20005); chorismate mutase / prephenate dehydrogenase: tyrA (CFSAN002050_20015).
2) Prephenate <=> Phenylpyruvate. Prephenate <=> Phenylpyruvate + H2O + CO2 (R01373, EC 4.2.1.51). Catalysed by chorismate mutase / prephenate dehydratase: pheA.
3) Phenylpyruvate <=> L-Phenylalanine. L-Phenylalanine + 2-Oxoglutarate <=> Phenylpyruvate + L-Glutamate (R00694, EC 2.6.1.1, 2.6.1.57, 2.6.1.9). Catalysed by aspartate aminotransferase: CFSAN002050_11335; histidinol-phosphate aminotransferase: CFSAN002050_17325; aromatic-amino-acid transaminase: CFSAN002050_04475.

## Cysteine biosynthesis, serine => cysteine (module M00021, complete in this genome)
1) L-Serine <=> O-Acetyl-L-serine. L-Serine + Acetyl-CoA <=> O-Acetyl-L-serine + CoA (R00586, EC 2.3.1.30). Catalysed by serine O-acetyltransferase: cysE (CFSAN002050_25465).
2) O-Acetyl-L-serine + Hydrogen sulfide <=> L-Cysteine. O-Acetyl-L-serine + Hydrogen sulfide <=> L-Cysteine + Acetate (R00897, EC 2.5.1.47). Catalysed by cysteine synthase: CFSAN002050_08900, CFSAN002050_19090.

## C10-C20 isoprenoid biosynthesis, bacteria (module M00364, complete in this genome)
1) Dimethylallyl diphosphate + Isopentenyl diphosphate <=> Geranyl diphosphate. Dimethylallyl diphosphate + Isopentenyl diphosphate <=> Diphosphate + Geranyl diphosphate (R01658, EC 2.5.1.1). Catalysed by farnesyl diphosphate synthase: CFSAN002050_08715.
2) Geranyl diphosphate + Isopentenyl diphosphate <=> trans,trans-Farnesyl diphosphate. Geranyl diphosphate + Isopentenyl diphosphate <=> Diphosphate + trans,trans-Farnesyl diphosphate (R02003, EC 2.5.1.10). Catalysed by farnesyl diphosphate synthase: CFSAN002050_08715.
3) trans,trans-Farnesyl diphosphate + Isopentenyl diphosphate <=> Geranylgeranyl diphosphate. Reaction R02061. No gene is listed for this step.

## Lysine biosynthesis, DAP aminotransferase pathway, aspartate => lysine (module M00527, partly present)
1) L-Aspartate <=> 4-Phospho-L-aspartate. Reaction R00480 (CFSAN002050_03930, thrA, metL), as in step 1 of module M00018.
2) 4-Phospho-L-aspartate <=> L-Aspartate 4-semialdehyde. Reaction R02291 (CFSAN002050_24650), as in step 2 of module M00018.
3) L-Aspartate 4-semialdehyde <=> (2S,4S)-4-Hydroxy-2,3,4,5-tetrahydrodipicolinate. L-Aspartate 4-semialdehyde + Pyruvate <=> (2S,4S)-4-Hydroxy-2,3,4,5-tetrahydrodipicolinate + H2O (R10147, EC 4.3.3.7). Catalysed by 4-hydroxy-tetrahydrodipicolinate synthase: CFSAN002050_19395.
4) (2S,4S)-4-Hydroxy-2,3,4,5-tetrahydrodipicolinate <=> 2,3,4,5-Tetrahydrodipicolinate. 2,3,4,5-Tetrahydrodipicolinate + NAD+ + H2O <=> (2S,4S)-4-Hydroxy-2,3,4,5-tetrahydrodipicolinate + NADH + H+ (R04198, EC 1.17.1.8). Catalysed by 4-hydroxy-tetrahydrodipicolinate reductase: CFSAN002050_06775. Alternatively: 2,3,4,5-Tetrahydrodipicolinate + NADP+ + H2O <=> (2S,4S)-4-Hydroxy-2,3,4,5-tetrahydrodipicolinate + NADPH + H+ (R04199, EC 1.17.1.8). Catalysed by 4-hydroxy-tetrahydrodipicolinate reductase: CFSAN002050_06775.
5) 2,3,4,5-Tetrahydrodipicolinate <=> LL-2,6-Diaminoheptanedioate. Reaction R07613. No gene is listed for this step.
6) LL-2,6-Diaminoheptanedioate <=> meso-2,6-Diaminoheptanedioate (R02735, EC 5.1.1.7). Catalysed by diaminopimelate epimerase: dapF (CFSAN002050_02615).
7) meso-2,6-Diaminoheptanedioate <=> L-Lysine. meso-2,6-Diaminoheptanedioate <=> L-Lysine + CO2 (R00451, EC 4.1.1.20). Catalysed by diaminopimelate decarboxylase: CFSAN002050_21420.

## Ornithine-ammonia cycle (module M00978, partly present)
1) Ammonia <=> L-Glutamine. ATP + L-Glutamate + Ammonia <=> ADP + Orthophosphate + L-Glutamine (R00253, EC 6.3.1.2). Catalysed by glutamine synthetase: glnA (CFSAN002050_02910).
2) L-Glutamine <=> Carbamoyl phosphate. 2 ATP + L-Glutamine + HCO3- + H2O <=> 2 ADP + Orthophosphate + L-Glutamate + Carbamoyl phosphate (R00575, EC 6.3.5.5). Catalysed by carbamoyl-phosphate synthase large subunit: carB (CFSAN002050_06785); carbamoyl-phosphate synthase small subunit: CFSAN002050_06780.
3) Carbamoyl phosphate <=> L-Citrulline. Carbamoyl phosphate + L-Ornithine <=> Orthophosphate + L-Citrulline (R01398, EC 2.1.3.3). Catalysed by ornithine carbamoyltransferase: CFSAN002050_05740, CFSAN002050_05760.
4) L-Citrulline <=> N-(L-Arginino)succinate. ATP + L-Citrulline + L-Aspartate <=> AMP + Diphosphate + N-(L-Arginino)succinate (R01954, EC 6.3.4.5). Catalysed by argininosuccinate synthase: CFSAN002050_23415.
5) N-(L-Arginino)succinate <=> L-Arginine. N-(L-Arginino)succinate <=> Fumarate + L-Arginine (R01086, EC 4.3.2.1). Catalysed by argininosuccinate lyase: CFSAN002050_03455.
6) L-Arginine <=> CO2 + Ammonia. Reaction R13308. No gene is listed for this step.

## dTDP-L-Rha biosynthesis, Glc-1P => dTDP-L-Rha (module M00793, partly present)
1) D-Glucose 1-phosphate <=> dTDP-glucose. dTTP + D-Glucose 1-phosphate <=> Diphosphate + dTDP-glucose (R02328, EC 2.7.7.24). Catalysed by glucose-1-phosphate thymidylyltransferase: CFSAN002050_02500.
2) dTDP-glucose <=> dTDP-4-oxo-6-deoxy-D-glucose. dTDP-glucose <=> dTDP-4-oxo-6-deoxy-D-glucose + H2O (R06513, EC 4.2.1.46). Catalysed by dTDP-glucose 4,6-dehydratase: CFSAN002050_02495.
3) dTDP-4-oxo-6-deoxy-D-glucose <=> dTDP-4-dehydro-beta-L-rhamnose. Reaction R06514. No gene is listed for this step.
4) dTDP-4-dehydro-beta-L-rhamnose <=> dTDP-L-rhamnose. Reaction R02777. No gene is listed for this step.

## Further reactions
  3-Oxo-OPC8-CoA <=> OPC6-CoA. OPC6-CoA + Acetyl-CoA <=> CoA + 3-Oxo-OPC8-CoA (R07891, EC 2.3.1.16). Catalysed by acetyl-CoA acyltransferase: fadA (CFSAN002050_02790), fadA (CFSAN002050_18875).
  3-Oxo-OPC6-CoA <=> OPC4-CoA. OPC4-CoA + Acetyl-CoA <=> CoA + 3-Oxo-OPC6-CoA (R07895, EC 2.3.1.16). Catalysed by acetyl-CoA acyltransferase: fadA.
  3-Oxo-OPC4-CoA <=> (+)-7-Isojasmonic acid CoA. (+)-7-Isojasmonic acid CoA + Acetyl-CoA <=> CoA + 3-Oxo-OPC4-CoA (R07899, EC 2.3.1.16). Catalysed by acetyl-CoA acyltransferase: fadA.
  Acetyl-CoA <=> Acetoacetyl-CoA. 2 Acetyl-CoA <=> CoA + Acetoacetyl-CoA (R00238, EC 2.3.1.16, 2.3.1.9). Catalysed by acetyl-CoA C-acetyltransferase: CFSAN002050_21450; acetyl-CoA acyltransferase: fadA.
  trans-Anhydromevalonate 5-phosphate <=> Isopentenyl phosphate. trans-Anhydromevalonate 5-phosphate <=> Isopentenyl phosphate + CO2 (R12895, EC 4.1.1.126). Catalysed by flavin prenyltransferase: CFSAN002050_18710, CFSAN002050_20920.
  2-Phosphoglycolate <=> Glycolate. 2-Phosphoglycolate + H2O <=> Glycolate + Orthophosphate (R01334, EC 3.1.3.18). Catalysed by phosphoglycolate phosphatase: CFSAN002050_24370.
  Hydrogen peroxide <=> Oxygen. 2 Hydrogen peroxide <=> Oxygen + 2 H2O (R00009, EC 1.11.1.6). Catalysed by catalase: katE (CFSAN002050_12990).
  Glycine <=> L-Serine. 5,10-Methylenetetrahydrofolate + Glycine + H2O <=> Tetrahydrofolate + L-Serine (R00945, EC 2.1.2.1). Catalysed by glycine hydroxymethyltransferase: glyA (CFSAN002050_19725).
  Hydroxypyruvate <=> D-Glycerate. D-Glycerate + NAD+ <=> Hydroxypyruvate + NADH + H+ (R01388, EC 1.1.1.81). Catalysed by glyoxylate/hydroxypyruvate/2-ketogluconate reductase: CFSAN002050_25200; glyoxylate/hydroxypyruvate reductase: ghrA (CFSAN002050_12065).
  Hydroxypyruvate <=> D-Glycerate. D-Glycerate + NADP+ <=> Hydroxypyruvate + NADPH + H+ (R01392, EC 1.1.1.79, 1.1.1.81). Catalysed by glyoxylate/hydroxypyruvate/2-ketogluconate reductase: CFSAN002050_25200; glyoxylate/hydroxypyruvate reductase: ghrA.
  Glycine <=> Ammonia. Glycine + Tetrahydrofolate + NAD+ <=> 5,10-Methylenetetrahydrofolate + Ammonia + CO2 + NADH + H+ (R01221, EC 1.4.1.27). Catalysed by glycine cleavage system P protein (glycine dehydrogenase): CFSAN002050_21620; dihydrolipoyl dehydrogenase: CFSAN002050_07225; glycine cleavage system T protein (aminomethyltransferase): gcvT (CFSAN002050_21630); glycine cleavage system H protein: CFSAN002050_21625.
  D-Fructose 6-phosphate <=> D-Mannose 6-phosphate. D-Mannose 6-phosphate <=> D-Fructose 6-phosphate (R00772, EC 5.3.1.8). Catalysed by mannose-6-phosphate isomerase: CFSAN002050_13730.
  D-Mannose 6-phosphate <=> D-Mannose 1-phosphate (R01818, EC 5.4.2.8). Catalysed by phosphomannomutase: CFSAN002050_17390, CFSAN002050_17455.
  D-Mannose 1-phosphate <=> GDP-mannose. GTP + D-Mannose 1-phosphate <=> Diphosphate + GDP-mannose (R00885, EC 2.7.7.13). Catalysed by mannose-1-phosphate guanylyltransferase: cpsB (CFSAN002050_17395), cpsB (CFSAN002050_17460).
  Anthraniloyl-CoA <=> 2-Methylquinolin-4-ol. Anthraniloyl-CoA + 2 Malonyl-CoA <=> 2-Methylquinolin-4-ol + 3 CO2 + 3 CoA (R12049, EC 2.3.1.-). Catalysed by acyl carrier protein: acpP (CFSAN002050_12370), iacP (CFSAN002050_20705).
  Indoleglycerol phosphate <=> Indole. Indoleglycerol phosphate <=> Indole + D-Glyceraldehyde 3-phosphate (R02340, EC 4.2.1.20). Catalysed by tryptophan synthase alpha chain: CFSAN002050_15100; tryptophan synthase beta chain: CFSAN002050_15095.
  L-Methionine <=> S-Adenosyl-L-methionine. Orthophosphate + Diphosphate + S-Adenosyl-L-methionine <=> ATP + L-Methionine + H2O (R00177, EC 2.5.1.6). Catalysed by S-adenosylmethionine synthetase: CFSAN002050_21805.
  Prephenate <=> L-Arogenate. Oxaloacetate + L-Arogenate <=> L-Aspartate + Prephenate (R01731, EC 2.6.1.57). Catalysed by aromatic-amino-acid transaminase: CFSAN002050_04475.
  L-Ornithine <=> D-Ornithine (R00672, EC 5.1.1.12). Catalysed by ornithine racemase: CFSAN002050_18720.
  L-Arogenate <=> L-Phenylalanine. L-Arogenate <=> L-Phenylalanine + H2O + CO2 (R00691, EC 4.2.1.51). Catalysed by chorismate mutase / prephenate dehydratase: pheA.
  L-Lysine <=> Cadaverine. L-Lysine <=> Cadaverine + CO2 (R00462, EC 4.1.1.18). Catalysed by lysine decarboxylase: CFSAN002050_07710, CFSAN002050_19745.
  L-Glutamate + L-Cysteine => gamma-L-Glutamyl-L-cysteine. ATP + L-Glutamate + L-Cysteine <=> ADP + Orthophosphate + gamma-L-Glutamyl-L-cysteine (R00894, EC 6.3.2.2). Catalysed by glutamate---cysteine ligase: CFSAN002050_20385.
  trans,trans-Farnesyl diphosphate <=> di-trans,poly-cis-Undecaprenyl diphosphate. trans,trans-Farnesyl diphosphate + 8 Isopentenyl diphosphate <=> di-trans,poly-cis-Undecaprenyl diphosphate + 8 Diphosphate (R06447, EC 2.5.1.31). Catalysed by undecaprenyl diphosphate synthase: CFSAN002050_07645.
  trans,trans-Farnesyl diphosphate <=> all-trans-Octaprenyl diphosphate. trans,trans-Farnesyl diphosphate + 5 Isopentenyl diphosphate <=> all-trans-Octaprenyl diphosphate + 5 Diphosphate (R09248, EC 2.5.1.90). Catalysed by octaprenyl-diphosphate synthase: CFSAN002050_23495.
  Acyl-carrier protein + Malonyl-CoA <=> Malonyl-[acyl-carrier protein]. Malonyl-CoA + Acyl-carrier protein <=> CoA + Malonyl-[acyl-carrier protein] (R01626, EC 2.3.1.39). Catalysed by [acyl-carrier-protein] S-malonyltransferase: CFSAN002050_12360.
  Acetyl-CoA <=> Malonyl-CoA. ATP + Acetyl-CoA + HCO3- <=> ADP + Orthophosphate + Malonyl-CoA (R00742, EC 6.4.1.2). Catalysed by acetyl-CoA carboxylase, biotin carboxylase subunit: CFSAN002050_23870; acetyl-CoA carboxylase carboxyl transferase subunit alpha: CFSAN002050_07700; acetyl-CoA carboxylase carboxyl transferase subunit beta: CFSAN002050_18765; acetyl-CoA carboxylase biotin carboxyl carrier protein: CFSAN002050_23865.
  Acetate <=> Acetyl-CoA. ATP + Acetate + CoA <=> AMP + Diphosphate + Acetyl-CoA (R00235, EC 6.2.1.1). Catalysed by acetyl-CoA synthetase: CFSAN002050_04615.
  Propanoyl-CoA + Acetyl-CoA <=> 2-Methylacetoacetyl-CoA. Propanoyl-CoA + Acetyl-CoA <=> CoA + 2-Methylacetoacetyl-CoA (R00927, EC 2.3.1.16). Catalysed by acetyl-CoA acyltransferase: fadA.
  cis-beta-D-Glucosyl-2-hydroxycinnamate <=> cis-2-Hydroxycinnamate. cis-beta-D-Glucosyl-2-hydroxycinnamate + H2O <=> cis-2-Hydroxycinnamate + D-Glucose (R04998, EC 3.2.1.21). Catalysed by beta-glucosidase: CFSAN002050_17830.
  Acetaldehyde <=> Acetate. Acetaldehyde + NADP+ + H2O <=> Acetate + NADPH + H+ (R00711, EC 1.2.1.-). Catalysed by aldehyde dehydrogenase: CFSAN002050_25370.
  Malonyl-CoA <=> Dodecanoyl-[acyl-carrier protein]. Malonyl-CoA + Acetyl-CoA <=> Dodecanoyl-[acyl-carrier protein] (R11671). Catalysed by 3-oxoacyl-[acyl-carrier protein] reductase: fabG (CFSAN002050_12365); enoyl-[acyl-carrier protein] reductase I: CFSAN002050_14955; [acyl-carrier-protein] S-malonyltransferase: CFSAN002050_12360.
  L-Aspartate <=> Oxaloacetate. L-Aspartate + 2-Oxoglutarate <=> Oxaloacetate + L-Glutamate (R00355, EC 2.6.1.1). Catalysed by aspartate aminotransferase: CFSAN002050_11335.
  Oxaloacetate <=> Phosphoenolpyruvate. ATP + Oxaloacetate <=> ADP + Phosphoenolpyruvate + CO2 (R00341, EC 4.1.1.49). Catalysed by phosphoenolpyruvate carboxykinase (ATP): CFSAN002050_24460.
  Pyruvate <=> Phosphoenolpyruvate. ATP + Pyruvate + H2O <=> AMP + Phosphoenolpyruvate + Orthophosphate (R00199, EC 2.7.9.2). Catalysed by pyruvate, water dikinase: CFSAN002050_13135.
  Pyruvate <=> Phosphoenolpyruvate. ATP + Pyruvate <=> ADP + Phosphoenolpyruvate (R00200, EC 2.7.1.40). Catalysed by pyruvate kinase: CFSAN002050_13280, CFSAN002050_15910.
  Pyruvate <=> Acetyl-CoA. Pyruvate + CoA + NAD+ <=> Acetyl-CoA + CO2 + NADH + H+ (R00209, EC 1.2.1.104). Catalysed by pyruvate dehydrogenase E1 component: aceE (CFSAN002050_07215); dihydrolipoyl dehydrogenase: CFSAN002050_07225; pyruvate dehydrogenase E2 component (dihydrolipoyllysine-residue acetyltransferase): aceF (CFSAN002050_07220).
  Pyruvate <=> Acetyl-CoA. 2 Reduced ferredoxin + Acetyl-CoA + CO2 + 2 H+ <=> 2 Oxidized ferredoxin + Pyruvate + CoA (R01196, EC 1.2.7.1). Catalysed by pyruvate-ferredoxin/flavodoxin oxidoreductase: CFSAN002050_14675.
  4-Coumarate <=> 4-Hydroxystyrene. 4-Coumarate <=> 4-Hydroxystyrene + CO2 (R02952, EC 4.1.1.102). Catalysed by flavin prenyltransferase: CFSAN002050_18710, CFSAN002050_20920.
  Sinapyl alcohol <=> Syringyl lignin (R03919, EC 1.11.1.21). Catalysed by catalase-peroxidase: CFSAN002050_03375.
  L-Tyrosine <=> 3-(4-Hydroxyphenyl)pyruvate. L-Tyrosine + 2-Oxoglutarate <=> 3-(4-Hydroxyphenyl)pyruvate + L-Glutamate (R00734, EC 2.6.1.1, 2.6.1.57, 2.6.1.9). Catalysed by aspartate aminotransferase: CFSAN002050_11335; histidinol-phosphate aminotransferase: CFSAN002050_17325; aromatic-amino-acid transaminase: CFSAN002050_04475.
  Coniferyl alcohol <=> Guaiacyl lignin (R02596, EC 1.11.1.21). Catalysed by catalase-peroxidase: CFSAN002050_03375.
  4-Coumaryl alcohol <=> p-Hydroxyphenyl lignin (R04007, EC 1.11.1.21). Catalysed by catalase-peroxidase: CFSAN002050_03375.
  Dimethylallyl diphosphate <=> tRNA containing 6-isopentenyladenosine. Dimethylallyl diphosphate + tRNA adenine <=> Diphosphate + tRNA containing 6-isopentenyladenosine (R01122, EC 2.5.1.75). Catalysed by tRNA dimethylallyltransferase: miaA (CFSAN002050_05210).
  Dimethylallyl diphosphate <=> 1-Hydroxy-2-methyl-2-butenyl 4-diphosphate. Dimethylallyl diphosphate + 2 Oxidized ferredoxin + H2O <=> 1-Hydroxy-2-methyl-2-butenyl 4-diphosphate + 2 Reduced ferredoxin + 2 H+ (R08210, EC 1.17.7.4). Catalysed by 4-hydroxy-3-methylbut-2-en-1-yl diphosphate reductase: ispH.
  Menaquinone <=> Menaquinol. Menaquinone + H+ + NADH <=> Menaquinol + NAD+ (R02964, EC 1.6.5.2). Catalysed by NAD(P)H dehydrogenase (quinone): CFSAN002050_11985; NAD(P)H dehydrogenase (quinone): CFSAN002050_05410.
  Isochorismate <=> (2S,3S)-2,3-Dihydro-2,3-dihydroxybenzoate. Isochorismate + H2O <=> (2S,3S)-2,3-Dihydro-2,3-dihydroxybenzoate + Pyruvate (R03037, EC 3.3.2.1). Catalysed by bifunctional isochorismate lyase / aryl carrier protein: CFSAN002050_09595.
  (2S,3S)-2,3-Dihydro-2,3-dihydroxybenzoate <=> 2,3-Dihydroxybenzoate. (2S,3S)-2,3-Dihydro-2,3-dihydroxybenzoate + NAD+ <=> 2,3-Dihydroxybenzoate + NADH + H+ (R01505, EC 1.3.1.28). Catalysed by 2,3-dihydro-2,3-dihydroxybenzoate dehydrogenase: CFSAN002050_09600.
  2,3-Dihydroxybenzoate <=> Enterochelin. 6 ATP + 3 2,3-Dihydroxybenzoate + 3 L-Serine <=> Enterochelin + 6 AMP + 6 Diphosphate (R07644, EC 6.3.2.14). Catalysed by bifunctional isochorismate lyase / aryl carrier protein: CFSAN002050_09595; enterobactin synthetase component D / holo-[acyl-carrier protein] synthase: CFSAN002050_09530; 2,3-dihydroxybenzoate---[aryl-carrier protein] ligase: entE (CFSAN002050_09590); L-serine---[L-seryl-carrier protein] ligase: entF (CFSAN002050_09550).
  Phylloquinol <=> Phylloquinone. Phylloquinone + NADH + H+ <=> Phylloquinol + NAD+ (R03816, EC 1.6.5.2). Catalysed by NAD(P)H dehydrogenase (quinone): CFSAN002050_11985; NAD(P)H dehydrogenase (quinone): CFSAN002050_05410.
  L-Valine <=> 3-Methyl-2-oxobutanoic acid. L-Valine + Pyruvate <=> 3-Methyl-2-oxobutanoic acid + L-Alanine (R01215, EC 2.6.1.66). Catalysed by valine--pyruvate aminotransferase: avtA (CFSAN002050_25295); alanine-synthesizing transaminase: CFSAN002050_18580.
  2-Oxoglutarate <=> Succinyl-CoA. 2-Oxoglutarate + CoA + NAD+ <=> Succinyl-CoA + CO2 + NADH + H+ (R08549, EC 1.2.1.105). Catalysed by 2-oxoglutarate dehydrogenase E1 component: CFSAN002050_10230; dihydrolipoyl dehydrogenase: CFSAN002050_07225; 2-oxoglutarate dehydrogenase E2 component (dihydrolipoamide succinyltransferase): CFSAN002050_10235.
  L-Glutamate <=> 2-Oxoglutarate. 2 L-Glutamate + NADP+ <=> L-Glutamine + 2-Oxoglutarate + NADPH + H+ (R00114, EC 1.4.1.13). Catalysed by glutamate synthase (NADPH) large chain: gltB (CFSAN002050_23620); glutamate synthase (NADPH) small chain: CFSAN002050_23625.
  L-Glutamate <=> L-Glutamyl 5-phosphate. ATP + L-Glutamate <=> ADP + L-Glutamyl 5-phosphate (R00239, EC 2.7.2.11). Catalysed by glutamate 5-kinase: CFSAN002050_08205.
  L-Glutamate <=> N-Acetyl-L-glutamate. Acetyl-CoA + L-Glutamate <=> CoA + N-Acetyl-L-glutamate (R00259, EC 2.3.1.1). Catalysed by amino-acid N-acetyltransferase: CFSAN002050_21315.
  N-Acetyl-L-glutamate <=> N-Acetyl-L-glutamate 5-phosphate. ATP + N-Acetyl-L-glutamate <=> ADP + N-Acetyl-L-glutamate 5-phosphate (R02649, EC 2.7.2.8). Catalysed by acetylglutamate kinase: CFSAN002050_03450.
  Uroporphyrinogen I <=> Coproporphyrinogen I. Uroporphyrinogen I <=> Coproporphyrinogen I + 4 CO2 (R04972, EC 4.1.1.37). Catalysed by uroporphyrinogen decarboxylase: hemE.
  Heme <=> Heme O. Heme + H2O + trans,trans-Farnesyl diphosphate <=> Heme O + Diphosphate (R07411, EC 2.5.1.141). Catalysed by heme o synthase: CFSAN002050_08805.
  3-Phospho-D-glycerate <=> 3-Phospho-D-glyceroyl phosphate. ATP + 3-Phospho-D-glycerate <=> ADP + 3-Phospho-D-glyceroyl phosphate (R01512, EC 2.7.2.3). Catalysed by phosphoglycerate kinase: CFSAN002050_21700.
  3-Phospho-D-glycerate <=> 3-Phosphonooxypyruvate. 3-Phospho-D-glycerate + NAD+ <=> 3-Phosphonooxypyruvate + NADH + H+ (R01513, EC 1.1.1.95). Catalysed by D-3-phosphoglycerate dehydrogenase / 2-oxoglutarate reductase: CFSAN002050_21665.
  L-Serine <=> Pyruvate. L-Serine <=> Pyruvate + Ammonia (R00220, EC 4.3.1.17, 4.3.1.19). Catalysed by L-serine dehydratase: CFSAN002050_15610, CFSAN002050_17985, CFSAN002050_21210, CFSAN002050_23190; threonine dehydratase: CFSAN002050_02400, CFSAN002050_23210.
  L-Serine <=> O-Phospho-L-serine. O-Phospho-L-serine + H2O <=> L-Serine + Orthophosphate (R00582, EC 3.1.3.3). Catalysed by phosphoserine phosphatase: CFSAN002050_06375.
  O-Phospho-L-serine <=> 3-Phosphonooxypyruvate. O-Phospho-L-serine + 2-Oxoglutarate <=> 3-Phosphonooxypyruvate + L-Glutamate (R04173, EC 2.6.1.52). Catalysed by phosphoserine aminotransferase: CFSAN002050_11230.
  L-Cystathionine <=> L-Homocysteine. L-Cystathionine + H2O <=> L-Homocysteine + Ammonia + Pyruvate (R01286, EC 4.4.1.13). Catalysed by cysteine-S-conjugate beta-lyase: CFSAN002050_14820, CFSAN002050_22750; cysteine-S-conjugate beta-lyase: CFSAN002050_14180.
  L-Homocysteine <=> L-Methionine. 5-Methyltetrahydrofolate + L-Homocysteine <=> Tetrahydrofolate + L-Methionine (R00946, EC 2.1.1.13). Catalysed by 5-methyltetrahydrofolate--homocysteine methyltransferase: metH (CFSAN002050_03760).
  2-(2'-Methylthio)ethylmalic acid <=> 3-(2'-Methylthio)ethylmalic acid (R08620, EC 4.2.1.170). Catalysed by 3-isopropylmalate/(R)-2-methylmalate dehydratase large subunit: CFSAN002050_07005, CFSAN002050_08240.
  2-Oxo-5-methylthiopentanoic acid <=> Homomethionine. 2-Oxo-5-methylthiopentanoic acid + L-Amino acid <=> Homomethionine + 2-Oxo acid (R08622, EC 2.6.1.-). Catalysed by branched-chain amino acid aminotransferase: CFSAN002050_02390.
  L-Homocysteine <=> L-Methionine. 5-Methyltetrahydropteroyltri-L-glutamate + L-Homocysteine <=> Tetrahydropteroyltri-L-glutamate + L-Methionine (R04405, EC 2.1.1.14). Catalysed by 5-methyltetrahydropteroyltriglutamate--homocysteine methyltransferase: CFSAN002050_02705.
  D-Glycerate <=> 2-Phospho-D-glycerate. D-Glycerate + ATP <=> 2-Phospho-D-glycerate + ADP (R08572, EC 2.7.1.165). Catalysed by glycerate 2-kinase: CFSAN002050_09235, CFSAN002050_19410, CFSAN002050_21155, CFSAN002050_23225.
  2-Phospho-D-glycerate <=> Phosphoenolpyruvate. 2-Phospho-D-glycerate <=> Phosphoenolpyruvate + H2O (R00658, EC 4.2.1.11). Catalysed by enolase 1/2/3: eno (CFSAN002050_21085).
  2-Phospho-D-glycerate <=> 3-Phospho-D-glycerate (R01518, EC 5.4.2.11, 5.4.2.12). Catalysed by 2,3-bisphosphoglycerate-dependent phosphoglycerate mutase: gpmA (CFSAN002050_10415); 2,3-bisphosphoglycerate-independent phosphoglycerate mutase: CFSAN002050_25490; 2,3-bisphosphoglycerate-dependent phosphoglycerate mutase: CFSAN002050_06410.
  Ammonia <=> Carbamoyl phosphate. ATP + Ammonia + HCO3- <=> ADP + Carbamoyl phosphate + H2O (R00150, EC 2.7.2.2). Catalysed by carbamate kinase: CFSAN002050_05745, CFSAN002050_09270.
  Ammonia <=> L-Glutamine. L-Glutamine + H2O <=> L-Glutamate + Ammonia (R00256, EC 3.5.1.2, 6.3.5.5). Catalysed by glutaminase: CFSAN002050_14030; carbamoyl-phosphate synthase large subunit: carB; carbamoyl-phosphate synthase small subunit: CFSAN002050_06780.
  L-Proline <=> (S)-1-Pyrroline-5-carboxylate. L-Proline + NAD+ <=> (S)-1-Pyrroline-5-carboxylate + NADH + H+ (R01248, EC 1.5.1.2). Catalysed by pyrroline-5-carboxylate reductase: CFSAN002050_08525.
  L-Proline <=> (S)-1-Pyrroline-5-carboxylate. L-Proline + NADP+ <=> (S)-1-Pyrroline-5-carboxylate + NADPH + H+ (R01251, EC 1.5.1.2). Catalysed by pyrroline-5-carboxylate reductase: CFSAN002050_08525.
  L-Proline <=> (S)-1-Pyrroline-5-carboxylate. L-Proline + Quinone <=> (S)-1-Pyrroline-5-carboxylate + Hydroquinone (R01253, EC 1.5.5.2). Catalysed by RHH-type transcriptional regulator, proline utilization regulon repressor / proline dehydrogenase / delta 1-pyrroline-5-carboxylate dehydrogenase: putA (CFSAN002050_12005).
  ATP + Glycerol <=> ADP + sn-Glycerol 3-phosphate (R00847, EC 2.7.1.30). Catalysed by glycerol kinase: glpK (CFSAN002050_03265).
  Links Glycerol and Glycerone. Glycerol + NAD+ <=> Glycerone + NADH + H+ (R01034, EC 1.1.1.6). Catalysed by glycerol dehydrogenase: gldA (CFSAN002050_03385), gldA (CFSAN002050_24600).
  Phosphatidate <=> CDP-diacylglycerol. CDP-diacylglycerol + H2O <=> CMP + Phosphatidate (R01797, EC 3.6.1.26). Catalysed by CDP-diacylglycerol pyrophosphatase: CFSAN002050_03210.
  CDP-diacylglycerol <=> Phosphatidylserine. CDP-diacylglycerol + L-Serine <=> CMP + Phosphatidylserine (R01800, EC 2.7.8.8). Catalysed by CDP-diacylglycerol---serine O-phosphatidyltransferase: pssA (CFSAN002050_19940).
  Phosphatidylserine <=> Phosphatidylethanolamine. Phosphatidylserine <=> Phosphatidylethanolamine + CO2 (R02055, EC 4.1.1.65). Catalysed by phosphatidylserine decarboxylase: psd (CFSAN002050_05150).
  Phosphatidate <=> CDP-diacylglycerol. CTP + Phosphatidate <=> Diphosphate + CDP-diacylglycerol (R01799, EC 2.7.7.41). Catalysed by phosphatidate cytidylyltransferase: cdsA (CFSAN002050_07650).
  Phosphatidate <=> 1-Acyl-sn-glycerol 3-phosphate. Phosphatidate + CoA <=> 1-Acyl-sn-glycerol 3-phosphate + Acyl-CoA (R02241, EC 2.3.1.51). Catalysed by 1-acyl-sn-glycerol-3-phosphate acyltransferase: CFSAN002050_22840.
  1,2-Diacyl-sn-glycerol <=> Phosphatidate. ATP + 1,2-Diacyl-sn-glycerol <=> ADP + Phosphatidate (R02240, EC 2.7.1.107). Catalysed by diacylglycerol kinase (ATP): CFSAN002050_04010.
  Phosphatidylcholine <=> (9Z,12Z,15Z)-Octadecatrienoic acid. Phosphatidylcholine + H2O <=> 1-Acyl-sn-glycero-3-phosphocholine + (9Z,12Z,15Z)-Octadecatrienoic acid (R07859, EC 3.1.1.4). Catalysed by phospholipase A1/A2: CFSAN002050_02665.
  Phosphatidylcholine <=> (9Z,12Z,15Z)-Octadecatrienoic acid. Phosphatidylcholine + H2O <=> 2-Acyl-sn-glycero-3-phosphocholine + (9Z,12Z,15Z)-Octadecatrienoic acid (R07860, EC 3.1.1.32). Catalysed by phospholipase A1/A2: CFSAN002050_02665.
  ADP <=> ATP. ATP + NDP <=> ADP + Nucleoside triphosphate (R00331, EC 2.7.4.6). Catalysed by nucleoside-diphosphate kinase: CFSAN002050_19580.
